Exchange and demand reactions in Firmicutes bacterium CAG:145
Subsystem of 1263005.0 (lanl/friendlyNets), a genome-scale metabolic model of Firmicutes bacterium CAG:145. It holds 82 reactions.

Boundary reactions, extracellular space, both ways: H+; Fumarate; Succinate; L-methionine R-oxide; Pb; L-alanylglycine; ala-L-Thr-L; ala-L-glu-L; Cd2+; Glycerol-3-phosphate; L-Glutamate; Na+; Cu2+; L-Leucine; chromate; Cys-Gly; L-Arginine; Ornithine; Malonate; K+; Gly-Met; Phosphate; L-Methionine; ala-L-asp-L; Gly-Phe; Spermidine; D-Methionine; L-Alanine; Gly-Cys; Putrescine; Gly-Gln; Riboflavin; D-Alanine; Glycine; Fe2+; Maltose; L-Lactate; Formate; Gly-Tyr; Co2+; L-Methionine S-oxide; Hg2+; Ala-Leu; gly-asp-L; gly-pro-L; Mg; Gly-Leu; L-Isoleucine; BIOT; gly-glu-L; Ala-Gln; Uracil; met-L-ala-L; L-Valine; gly-asn-L; Ala-His; Ala-Ala; Cl-; H2O; fe3; O2; CO2.
Boundary reactions, cytosol, leaves the system: Biomass; glycogen(n-1); S-Adenosyl-4-methylthio-2-oxobutanoate.
Boundary reactions, extracellular space, enters the system: NADP; Thiamin; Mn2+; Deoxyadenosine; Folate; Nicotinamide ribonucleotide; L-Tryptophan; Adenosine; GSH; Zn2+; Ca2+; 8-Amino-7-oxononanoate; Heme; Dephospho-CoA; Glycogen; 1,2-Diacyl-sn-glycerol dioctadecanoyl.
Boundary reactions, extracellular space, leaves the system: 7-8-Diaminononanoate.